AGORA 1.03 Corynebacterium striatum ATCC 6940: Thiamine metabolism
Organism: Corynebacterium striatum ATCC 6940
10 reactions and 7 genes.

1. 4-amino-5-hydroxymethyl-2-methylpyrimidine synthetase (AHMMPS)
   5-amino-1-(5-phospho-D-ribosyl)imidazole + H2O → 4-Amino-5-hydroxymethyl-2-methylpyrimidine + glycolaldehyde + 0.5 O2 + phosphate  (cytosol)
   Genes: g.1991.peg.2321

2. hydroxymethylpyrimidine kinase (ATP) (HMPK1), EC 2.7.1.49
   4-Amino-5-hydroxymethyl-2-methylpyrimidine + ATP → 4-Amino-2-methyl-5-phosphomethylpyrimidine + ADP + H+  (cytosol)
   Genes: 525268.3.peg.2050

3. phosphomethylpyrimidine kinase (PMPK), EC 2.7.4.7
   4-Amino-2-methyl-5-phosphomethylpyrimidine + ATP → 2-Methyl-4-amino-5-hydroxymethylpyrimidine diphosphate + ADP  (cytosol)
   Genes: 525268.3.peg.2050

4. thiamine-phosphate diphosphorylase (TMPPP), EC 2.5.1.3
   2-Methyl-4-amino-5-hydroxymethylpyrimidine diphosphate + 4-Methyl-5-(2-phosphoethyl)-thiazole + H+ → Diphosphate + Thiamin monophosphate  (cytosol)
   Genes: 525268.3.peg.606

5. thiamine-phosphate kinase (TMPK), EC 2.7.4.16
   ATP + Thiamin monophosphate → ADP + Thiamine diphosphate  (cytosol)
   Genes: g.1991.peg.1017

6. 4-amino-2-methyl-5-phosphomethylpyrimidine synthetase (AMPMS2)
   5-amino-1-(5-phospho-D-ribosyl)imidazole + H2O + NAD+ → 4-Amino-2-methyl-5-phosphomethylpyrimidine + 2 Formate + 3 H+ + NADH  (cytosol)
   Genes: 525268.3.peg.607

7. Glycine oxidase (GLYO)
   Glycine + O2 → Hydrogen peroxide + Iminoglycine  (cytosol)
   Genes: g.1991.peg.2126

8. GLYO1 (GLYO1i)
   Glycine + H2O + O2 → glyoxylate + Hydrogen peroxide + Ammonium  (cytosol)
   Genes: g.1991.peg.2126

9. thiazole phosphate synthesis (THZPSN)
   ATP + L-cysteine + 1-deoxy-D-xylulose 5-phosphate + L-tyrosine → 4-Hydroxy-benzyl alcohol + 4-Methyl-5-(2-phosphoethyl)-thiazole + L-alanine + AMP + CO2 + H2O + H+ + Diphosphate  (cytosol)
   Genes: 525268.3.peg.603

10. Thiamin Pyrophosphokinase (Ec 2.7.6.2) (TMDPK)
   ATP + Thiamin → AMP + H+ + Thiamine diphosphate  (cytosol)
   Genes: unknown gene

Genes: g.1991.peg.2321, 525268.3.peg.607, g.1991.peg.2126, 525268.3.peg.2050, 525268.3.peg.603, g.1991.peg.1017, 525268.3.peg.606